One subsystem of AGORA2 Campylobacter coli 90 3, a genome-scale metabolic model of Campylobacter coli 90 3, version 2.01: 12 reactions and 11 genes.

1. NAD Kinase, EC 2.7.1.23
   ATP + Nicotinamide adenine dinucleotide => ADP + proton + Nicotinamide adenine dinucleotide phosphate  (cytosol)
   Genes: CCO10_RS03075
   Rhea 18632; KEGG R00104; MetaNetX MNXR101882

2. NAD kinase (dTTP), EC 2.7.1.23
   dTTP + Nicotinamide adenine dinucleotide => dTDP + proton + Nicotinamide adenine dinucleotide phosphate  (cytosol)
   Genes: CCO10_RS03075
   MetaNetX MNXR94325

3. nicotinamide-nucleotide adenylyltransferase, EC 2.7.7.1, 2.7.7.18
   ATP + proton + NMN => Nicotinamide adenine dinucleotide + Diphosphate  (cytosol)
   Genes: CCO10_RS04605
   Rhea 21363; KEGG R00137; MetaNetX MNXR95841

4. NMN phosphatase, EC 3.1.3.2
   ADP + proton + NMN => ATP + N-Ribosylnicotinamide  (cytosol)
   Genes: CCO10_RS05435
   MetaNetX MNXR4644

5. Purine-Nucleoside Phosphorylase, EC 2.4.2.-, 2.4.2.1
   hydrogenphosphate + N-Ribosylnicotinamide <=> proton + Nicotinamide + alpha-D-Ribose 1-phosphate  (cytosol)
   Genes: FOC43_RS07225
   KEGG R02294; MetaNetX MNXR103048

6. nicotinamidase, EC 3.5.1.19
   Water + Nicotinamide => Nicotinate + Ammonium  (cytosol)
   Genes: CCO10_RS00495
   MetaNetX MNXR83458

7. NAPRTase, EC 2.4.2.11
   proton + Nicotinate + 5-Phospho-alpha-D-ribose 1-diphosphate => Nicotinate D-ribonucleotide + Diphosphate  (cytosol)
   Genes: FOC43_RS06360 or CCO10_RS05675 or WP_002783908.1
   MetaNetX MNXR101910

8. Nicotinate-Nucleotide Adenylyltransferase, EC 2.7.7.1, 2.7.7.18
   ATP + proton + Nicotinate D-ribonucleotide => Deamino-NAD+ + Diphosphate  (cytosol)
   Genes: 887286.3.940_4.peg
   Rhea 22863; KEGG R03005; MetaNetX MNXR101978

9. NAD synthase (nh3), EC 6.3.1.5, 6.3.5.1
   ATP + Deamino-NAD+ + Ammonium => AMP + proton + Nicotinamide adenine dinucleotide + Diphosphate  (cytosol)
   Genes: 887286.3.908.peg
   Rhea 21191; KEGG R00189; MetaNetX MNXR101897

10. NAD Synthase (Glutamine-Hydrolysing), EC 6.3.5.1
   ATP + Deamino-NAD+ + L-glutamine + Water => AMP + L-glutamate + proton + Nicotinamide adenine dinucleotide + Diphosphate  (cytosol)
   Genes: purS
   Rhea 24387; KEGG R00257; MetaNetX MNXR97678

11. Nicotinate-nucleotide dimethylbenzimidazole phosphoribosyltransferase, EC 2.4.2.21
   5,6-Dimethylbenzimidazole + Nicotinate D-ribonucleotide => N1-(5-Phospho-alpha-D-ribosyl)-5,6-dimethylbenzimidazole + proton + Nicotinate  (cytosol)
   MetaNetX MNXR3837

12. nucleotide phosphatase, EC 2.4.2.1
   proton + Nicotinate + alpha-D-Ribose 1-phosphate <=> Nicotinate D-ribonucleoside + hydrogenphosphate  (cytosol)
   Genes: FOC43_RS07225
   MetaNetX MNXR3856

Subsystem: NAD metabolism